One subsystem of AGORA2 Salmonella enterica subsp enterica serovar Agona str 46 E 09, a genome-scale metabolic model of Salmonella enterica subsp enterica serovar Agona str 46 E 09, version 2.01: 3 reactions and 2 genes.

- 6,7-dihydrobiopterin + H+ + NADH -> NAD+ + 5,6,7,8-tetrahydrobiopterin in the cytosol. 6, 7-Dihydropteridine Reductase (EC 1.5.1.34), encoded by SA46_RS12385. MetaNetX MNXR97436.
- GTP + H2O -> 7,8-dihydroneopterin 3-triphosphate(4-) + Formate + H+ in the cytosol. GTP Cyclohydrolase I (EC 3.5.4.16), encoded by 1265623.3.4171_1.peg. Rhea 17476; KEGG R00424; MetaNetX MNXR100453.
- 6,7-dihydrobiopterin + H+ + NADPH -> NADP+ + 5,6,7,8-tetrahydrobiopterin in the cytosol. NADPH:6, 7-Dihydropteridine Oxidoreductase Ec:1.5.1.34, encoded by SA46_RS12385. MetaNetX MNXR105334.

Subsystem: Tetrahydrobiopterin metabolism